One subsystem of 2702.489 (emmamglass/bacterialvaginosis_interactions), a genome-scale metabolic model of Gardnerella vaginalis: 8 reactions and 11 genes.
The model file names no subsystems; reactions are grouped by the subsystem or pathway that their identifiers have in BiGG, VMH, KEGG or MetaCyc, so a group may be only a fragment of its pathway.
Identifiers like kal:KALB_1452 are KEGG genes, often of other species, which seem to stand in for this genome's matching genes.

- Co2+ + Sirohydrochlorin <-> Cobalt-precorrin 2 + 2 H+ in the cytosol. Anaerobic Cobalt Chelatase (EC 4.99.1.3), encoded by kal:KALB_1452.
- Cobalt-precorrin 5B + S-Adenosyl-L-methionine <-> Cobalt-precorrin 6 + S-Adenosyl-homocysteine + H+ in the cytosol. S-Adenosyl-L-Methionine:Cobalt-Precorrin-5B (C1)-Methyltransferase (EC 2.1.1.195), encoded by fpa:FPR_29210 or fpra:CG447_11805 or pth:PTH_0951.
- CoproporphyrinogenIII + 2 S-Adenosyl-L-methionine <-> 2 L-Methionine + ProtoporphyrinogenIX + 2 5'-Deoxyadenosine + 2 CO2 in the cytosol. Coproporphyrinogen-Iii:S-Adenosyl-L-Methionine Oxidoreductase(Decarboxylating) (EC 1.3.98.3, 1.3.99.22), encoded by dfo:Dform_00671.
- Adenosyl cobyrinate diamide + 4 H2O + 4 ATP + 4 L-Glutamine <-> Adenosylcobyric acid + 4 ADP + 4 Phosphate + 4 L-Glutamate + 4 H+ in the cytosol. adenosylcobyric acid synthase (glutamine-hydrolysing) (EC 6.3.5.10), encoded by dor:Desor_2793.
- Dimethylbenzimidazole + Nicotinate ribonucleotide <-> H+ + Niacin + alpha-Ribazole 5'-phosphate in the cytosol. CobT (EC 2.4.2.21), encoded by bpsa:BBU_1201.
- alpha-Ribazole 5'-phosphate + H2O -> alpha-Ribazole + Phosphate in the cytosol. alpha-ribazole 5-phosphate phosphatase (EC 3.1.3.73), encoded by cjk:jk0669.
- Mg + Protoporphyrin + H2O + ATP <-> Mg-protoporphyrin IX + ADP + Phosphate + 3 H+ in the cytosol. Magnesium-protoporphyrin IX chelatase (EC 6.6.1.1), encoded by mka:MK0192 or ssan:NX02_18490.
- L-Glutamate1-semialdehyde <-> 5-Aminolevulinate in the cytosol. (S)-4-Amino-5-oxopentanoate 4,5-aminomutase (EC 5.4.3.8), encoded by ckp:ckrop_1905.

Subsystem: Porphyrin and chlorophyll metabolism